AGORA2 Staphylococcus aureus subsp aureus CIG547: Ubiquinone and other terpenoid-quinone biosynthesis
Organism: Staphylococcus aureus subsp aureus CIG547
24 reactions and 11 genes.

1. Hydroxybenzoate octaprenyltransferase, EC 2.5.1.39
   4-hydroxybenzoate + all-trans-Octaprenyl diphosphate -> 3-Octaprenyl-4-hydroxybenzoate + Diphosphate  (cytosol)

2. Octaprenyl-hydroxybenzoate decarboxylase, EC 4.1.1.-
   3-Octaprenyl-4-hydroxybenzoate + H+ -> 2-Octaprenylphenol + CO2  (cytosol)

3. 2-Octaprenylphenol hydroxylase (anaerobic)
   2-Octaprenylphenol + 2 ATP + 3 H2O + NAD+ -> 2-Octaprenyl-6-hydroxyphenol + 2 ADP + 3 H+ + NADH + 2 phosphate  (cytosol)

4. 2-octaprenyl-6-hydroxyphenol methylase, EC 2.1.1.222, 2.1.1.64
   2-Octaprenyl-6-hydroxyphenol + S-Adenosyl-L-methionine -> 2-Octaprenyl-6-methoxyphenol + S-Adenosyl-L-homocysteine + H+  (cytosol)

5. 2-octaprenyl-6-methoxyphenol hydroxylase (anaerobic), EC 1.14.13.-
   2-Octaprenyl-6-methoxyphenol + 2 ATP + 3 H2O + NAD+ -> 2-Octaprenyl-6-methoxy-1,4-benzoquinol + 2 ADP + 3 H+ + NADH + 2 phosphate  (cytosol)

6. 2-Octaprenyl-6-methoxy-benzoquinol methylase, EC 2.1.1.201
   2-Octaprenyl-6-methoxy-1,4-benzoquinol + S-Adenosyl-L-methionine -> 2-Octaprenyl-3-methyl-6-methoxy- 1,4-benzoquinol + S-Adenosyl-L-homocysteine + H+  (cytosol)

7. 2-Octaprenyl-3-methyl-6-methoxy-1,4-benzoquinol hydroxylase (anaerobic), EC 1.14.13.-
   2-Octaprenyl-3-methyl-6-methoxy- 1,4-benzoquinol + 2 ATP + 3 H2O + NAD+ -> 2-Octaprenyl-3-methyl-5-hydroxy-6-methoxy-1,4-benzoquinol + 2 ADP + 3 H+ + NADH + 2 phosphate  (cytosol)

8. 3-Dimethylubiquinonol 3-methyltransferase, EC 2.1.1.64
   2-Octaprenyl-3-methyl-5-hydroxy-6-methoxy-1,4-benzoquinol + S-Adenosyl-L-methionine -> S-Adenosyl-L-homocysteine + H+ + Ubiquinol-8  (cytosol)

9. S-adenosylmethione,2-demthylmenaquinone methyltransferase (menaquinone 7)
   S-Adenosyl-L-homocysteine + Menaquinol 7 + NADP+ -> 2-Demethylmenaquinone 7 + S-Adenosyl-L-methionine + NADPH  (cytosol)

10. 1,4-dihydroxy-2-naphthoate polyprenyltransferase, EC 2.5.1.74
   2-Demethylmenaquinone 7 + CO2 + NADH + Diphosphate -> 1,4-Dihydroxy-2-naphthoate + all-trans-Heptaprenyl diphosphate + NAD+  (cytosol)

11. 1,4-dihydroxy-2-naphthoate octaprenyltransferase
   1,4-Dihydroxy-2-naphthoate + all-trans-Octaprenyl diphosphate -> 2-Demethylmenaquinone 8 + CO2 + H+ + Diphosphate  (cytosol)
   Genes: 931442.3.1646.peg

12. S-adenosylmethione:2-demthylmenaquinone methyltransferase (menaquinone 8)
   2-Demethylmenaquinone 8 + S-Adenosyl-L-methionine <-> S-Adenosyl-L-homocysteine + H+ + Menaquinone 8  (cytosol)
   Genes: 931442.3.863.peg or 931442.3.2076.peg

13. 1,4-dihydroxy-2-naphthoate octaprenyltransferase, EC 2.5.1.74
   1,4-Dihydroxy-2-naphthoate + H+ + all-trans-Octaprenyl diphosphate -> 2-Demethylmenaquinol 8 + CO2 + Diphosphate  (cytosol)

14. S-adenosylmethione:2-demthylmenaquinole methyltransferase (menaquinone 8), EC 2.1.1.163
   2-Demethylmenaquinol 8 + S-Adenosyl-L-methionine -> S-Adenosyl-L-homocysteine + H+ + Menaquinol 8  (cytosol)

15. 2 succinyl 6 hydroxy 2 4 cyclohexadiene 1 carboxylate synthase, EC 4.2.99.20, 2.2.1.9
   2-Oxoglutarate + H+ + Isochorismate <-> 2-Succinyl-6-hydroxy-2,4-cyclohexadiene-1-carboxylate + CO2 + Pyruvate  (cytosol)

16. O-succinylbenzoate-CoA synthase, EC 4.2.1.-
   2-Succinyl-6-hydroxy-2,4-cyclohexadiene-1-carboxylate -> H2O + o-Succinylbenzoate  (cytosol)
   Genes: DH50_RS16040

17. o-succinylbenzoate-CoA ligase, EC 6.2.1.26
   ATP + CoA + o-Succinylbenzoate -> AMP + Diphosphate + O-Succinylbenzoyl-CoA  (cytosol)
   Genes: 931442.3.2418.peg

18. 1,4-dihydroxy-2-naphthoyl-CoA synthase
   H+ + O-Succinylbenzoyl-CoA -> 1,4-Dihydroxy-2-naphthoyl-CoA + H2O  (cytosol)
   Genes: DH50_RS12325

19. 1,4-dihydroxy-2-naphthoyl-CoA hydrolase
   1,4-Dihydroxy-2-naphthoyl-CoA + H2O -> CoA + 1,4-Dihydroxy-2-naphthoate + H+  (cytosol)
   Genes: 931442.3.1548.peg

20. naphthoate synthase, EC 4.1.3.36
   O-Succinylbenzoyl-CoA -> CoA + 1,4-Dihydroxy-2-naphthoate  (cytosol)
   Genes: 931442.3.1650.peg

21. 4-hydroxybenzoate:pyruvate ligase, reversible
   4-hydroxybenzoate + Pyruvate <-> chorismate  (cytosol)

22. isochorismate synthase, EC 5.4.99.6
   chorismate <-> Isochorismate  (cytosol)
   Genes: 931442.3.1647.peg

23. 2-succinyl-5-enolpyruvyl-6-hydroxy-3-cyclohexene-1-carboxylic-acid synthase, EC 2.2.1.9
   2-Oxoglutarate + H+ + Isochorismate -> 2-Succinyl-5-enolpyruvyl-6-hydroxy-3-cyclohexene-1-carboxylate + CO2  (cytosol)
   Genes: 931442.3.1648.peg

24. 2-succinyl-6-hydroxy-2,4-cyclohexadiene-1-carboxylate synthase, EC 4.2.99.20
   2-Succinyl-5-enolpyruvyl-6-hydroxy-3-cyclohexene-1-carboxylate -> 2-Succinyl-6-hydroxy-2,4-cyclohexadiene-1-carboxylate + Pyruvate  (cytosol)
   Genes: 931442.3.1649.peg